A KEGG organism pathway
Organism: Halomicrobium mukohataei JP60 (Prokaryotes > Archaea > Methanobacteriota > Halomicrobium)
The steps and any description are KEGG's general ones. This genome's genes are matched to them by orthology.

Reactions:
3'-Phosphoadenylyl sulfate => Sulfite. Thioredoxin + 3'-Phosphoadenylyl sulfate <=> Thioredoxin disulfide + Sulfite + Adenosine 3',5'-bisphosphate (R02021, EC 1.8.4.8). Catalysed by phosphoadenosine phosphosulfate reductase: E5139_02860.
Hydrogen sulfide => L-Cysteine. O-Acetyl-L-serine + Hydrogen sulfide <=> L-Cysteine + Acetate (R00897, EC 2.5.1.47). Catalysed by cysteine synthase: cysK (E5139_09845), E5139_14685.

This pathway is Sulfur cycle - Halomicrobium mukohataei JP60.
KEGG pathway halz01320
Class: Pathway map

Sulfur is one of the six most common chemical elements CHNOPS that constitute living organisms. This map shows a biogeochemical cycle of sulfur compounds and how different microorganisms are responsible for chemical transformations under different environments including atmospheric, hydrospheric and lithospheric environments. Details of chemical reactions and responsible enzymes are shown in map00920 for Sulfur metabolism. Here chemical transformations are represented by KEGG modules, including sulfur reduction from elemental sulfur to hydrogen sulfide by sulfur-reducing bacteria and archaea, sulfide oxidation from hydrogen sulfide to elemental sulfur by sulfur-oxidizing phototrophs, sulfur oxidataion from thiosulfate to sulfate by sulfur-oxidizing chemotrophs, dissimilatory sulfate reduction by sulfate-reducing bacteria and archaea, and assimilatory sulfate reduction by both prokaryotes and eukaryotes excluding animals.

Modules complete in this genome:
Cysteine biosynthesis, serine => cysteine (M00021)
